Fatty acid metabolism - Pantherophis guttatus (corn snake) (part 2 of 2)
KEGG pathway pgut01212
Organism: Pantherophis guttatus (corn snake) (Eukaryotes > Animals > Reptiles > Squamata)
Projected from a reference pathway through KEGG orthologs, so not all of it need apply to this organism.

beta-Oxidation (module M00087, complete in this genome)
25) Butanoyl-CoA <=> Crotonoyl-CoA. Butanoyl-CoA + FAD <=> FADH2 + Crotonoyl-CoA (R01175, EC 1.3.3.6, 1.3.8.1, 1.3.8.7). Catalysed by acyl-CoA oxidase: ACOX1, ACOX3; butyryl-CoA dehydrogenase: ACADS; acyl-CoA dehydrogenase: ACADM; short-chain 2-methylacyl-CoA dehydrogenase: ACADSB.
26) Crotonoyl-CoA <=> (S)-3-Hydroxybutanoyl-CoA. (S)-3-Hydroxybutanoyl-CoA <=> Crotonoyl-CoA + H2O (R03026, EC 4.2.1.17). Catalysed by enoyl-CoA hydratase: ECHS1; enoyl-CoA hydratase / 3-hydroxyacyl-CoA dehydrogenase / 3,2-trans-enoyl-CoA isomerase: EHHADH; enoyl-CoA hydratase / long-chain 3-hydroxyacyl-CoA dehydrogenase: HADHA.
27) (S)-3-Hydroxybutanoyl-CoA <=> Acetoacetyl-CoA. (S)-3-Hydroxybutanoyl-CoA + NAD+ <=> Acetoacetyl-CoA + NADH + H+ (R01975, EC 1.1.1.35). Catalysed by 3-hydroxyacyl-CoA dehydrogenase: HADH; enoyl-CoA hydratase / 3-hydroxyacyl-CoA dehydrogenase / 3,2-trans-enoyl-CoA isomerase: EHHADH.
28) Acetoacetyl-CoA <=> Acetyl-CoA. 2 Acetyl-CoA <=> CoA + Acetoacetyl-CoA (R00238, EC 2.3.1.16, 2.3.1.9). Catalysed by acetyl-CoA C-acetyltransferase: 117656412, ACAT1, ACAT2; acetyl-CoA acyltransferase 2: ACAA2; acetyl-CoA acyltransferase: HADHB; acetyl-CoA acyltransferase 1: ACAA1.

Fatty acid elongation in mitochondria (module M00085, complete in this genome)
1) Acyl-CoA + Acetyl-CoA => 3-Oxoacyl-CoA. Acyl-CoA + Acetyl-CoA <=> CoA + 3-Oxoacyl-CoA (R00391, EC 2.3.1.16). Catalysed by acetyl-CoA acyltransferase 2: ACAA2; acetyl-CoA acyltransferase: HADHB.
2) 3-Oxoacyl-CoA => (3S)-3-Hydroxyacyl-CoA. (3S)-3-Hydroxyacyl-CoA + NAD+ <=> 3-Oxoacyl-CoA + NADH + H+ (R01778, EC 1.1.1.211, 1.1.1.35). Catalysed by 3-hydroxyacyl-CoA dehydrogenase: HADH; enoyl-CoA hydratase / long-chain 3-hydroxyacyl-CoA dehydrogenase: HADHA.
3) (3S)-3-Hydroxyacyl-CoA => trans-2,3-Dehydroacyl-CoA. (3S)-3-Hydroxyacyl-CoA <=> trans-2,3-Dehydroacyl-CoA + H2O (R02685, EC 4.2.1.17). Catalysed by enoyl-CoA hydratase: ECHS1; enoyl-CoA hydratase / long-chain 3-hydroxyacyl-CoA dehydrogenase: HADHA.
4) trans-2,3-Dehydroacyl-CoA => Acyl-CoA. Acyl-CoA + NADP+ <=> trans-2,3-Dehydroacyl-CoA + NADPH + H+ (R07162, EC 1.3.1.38). Catalysed by mitochondrial enoyl-[acyl-carrier protein] reductase / trans-2-enoyl-CoA reductase: MECR.
5) From the substrate of step 1: Butanoyl-CoA + Acetyl-CoA <=> 3-Oxohexanoyl-CoA. Reaction R01177 (117656412, ACAT1, ACAT2, ACAA2, HADHB, ACAA1), as in step 24 of module M00087.
6) 3-Oxohexanoyl-CoA <=> (S)-Hydroxyhexanoyl-CoA. Reaction R04748 (HADH, EHHADH, HADHA), as in step 23 of module M00087.
7) (S)-Hydroxyhexanoyl-CoA <=> trans-Hex-2-enoyl-CoA. Reaction R04749 (ECHS1, EHHADH, HADHA), as in step 22 of module M00087.
8) trans-Hex-2-enoyl-CoA => Hexanoyl-CoA. trans-Hex-2-enoyl-CoA + NADPH + H+ <=> Hexanoyl-CoA + NADP+ (R06985, EC 1.3.1.38). Catalysed by mitochondrial enoyl-[acyl-carrier protein] reductase / trans-2-enoyl-CoA reductase: MECR.
9) Hexanoyl-CoA + Acetyl-CoA <=> 3-Oxooctanoyl-CoA. Reaction R04747 (ACAA2, HADHB, ACAA1), as in step 20 of module M00087.
10) 3-Oxooctanoyl-CoA <=> (S)-3-Hydroxyoctanoyl-CoA. Reaction R04745 (HADH, EHHADH, HADHA), as in step 19 of module M00087.
11) (S)-3-Hydroxyoctanoyl-CoA <=> trans-Oct-2-enoyl-CoA. Reaction R04746 (ECHS1, EHHADH, HADHA), as in step 18 of module M00087.
12) trans-Oct-2-enoyl-CoA => Octanoyl-CoA. Octanoyl-CoA + NADP+ <=> trans-Oct-2-enoyl-CoA + NADPH + H+ (R03776, EC 1.3.1.38). Catalysed by mitochondrial enoyl-[acyl-carrier protein] reductase / trans-2-enoyl-CoA reductase: MECR.
13) Octanoyl-CoA + Acetyl-CoA <=> 3-Oxodecanoyl-CoA. Reaction R03778 (ACAA2, HADHB, ACAA1), as in step 16 of module M00087.
14) 3-Oxodecanoyl-CoA <=> (S)-Hydroxydecanoyl-CoA. Reaction R04743 (HADH, EHHADH, HADHA), as in step 15 of module M00087.
15) (S)-Hydroxydecanoyl-CoA <=> trans-Dec-2-enoyl-CoA. Reaction R04744 (ECHS1, EHHADH, HADHA), as in step 14 of module M00087.
16) trans-Dec-2-enoyl-CoA => Decanoyl-CoA. Decanoyl-CoA + NADP+ <=> trans-Dec-2-enoyl-CoA + NADPH + H+ (R04753, EC 1.3.1.38). Catalysed by mitochondrial enoyl-[acyl-carrier protein] reductase / trans-2-enoyl-CoA reductase: MECR.
17) Decanoyl-CoA + Acetyl-CoA <=> 3-Oxododecanoyl-CoA. Reaction R04742 (ACAA2, HADHB, ACAA1), as in step 12 of module M00087.
18) 3-Oxododecanoyl-CoA <=> (S)-3-Hydroxydodecanoyl-CoA. Reaction R04741 (HADH, EHHADH, HADHA), as in step 11 of module M00087.
19) (S)-3-Hydroxydodecanoyl-CoA <=> 2-trans-Dodecenoyl-CoA. Reaction R04170 (ECHS1, EHHADH, HADHA), as in step 10 of module M00087.
20) 2-trans-Dodecenoyl-CoA => Lauroyl-CoA. Lauroyl-CoA + NADP+ <=> 2-trans-Dodecenoyl-CoA + NADPH + H+ (R03856, EC 1.3.1.38). Catalysed by mitochondrial enoyl-[acyl-carrier protein] reductase / trans-2-enoyl-CoA reductase: MECR.
21) Lauroyl-CoA + Acetyl-CoA <=> 3-Oxotetradecanoyl-CoA. Reaction R03858 (ACAA2, HADHB, ACAA1), as in step 8 of module M00087.
22) 3-Oxotetradecanoyl-CoA <=> (S)-3-Hydroxytetradecanoyl-CoA. Reaction R04739 (HADH, EHHADH, HADHA), as in step 7 of module M00087.
23) (S)-3-Hydroxytetradecanoyl-CoA <=> trans-Tetradec-2-enoyl-CoA. Reaction R04740 (ECHS1, EHHADH, HADHA), as in step 6 of module M00087.
24) trans-Tetradec-2-enoyl-CoA => Tetradecanoyl-CoA. Tetradecanoyl-CoA + NADP+ <=> trans-Tetradec-2-enoyl-CoA + NADPH + H+ (R03989, EC 1.3.1.38). Catalysed by mitochondrial enoyl-[acyl-carrier protein] reductase / trans-2-enoyl-CoA reductase: MECR.
25) Tetradecanoyl-CoA + Acetyl-CoA <=> 3-Oxopalmitoyl-CoA. Reaction R03991 (ACAA2, HADHB, ACAA1), as in step 4 of module M00087.
26) 3-Oxopalmitoyl-CoA <=> (S)-3-Hydroxyhexadecanoyl-CoA. Reaction R04737 (HADH, EHHADH, HADHA), as in step 3 of module M00087.
27) (S)-3-Hydroxyhexadecanoyl-CoA <=> trans-Hexadec-2-enoyl-CoA. Reaction R04738 (ECHS1, EHHADH, HADHA), as in step 2 of module M00087.
28) trans-Hexadec-2-enoyl-CoA => Palmitoyl-CoA. Palmitoyl-CoA + NADP+ <=> trans-Hexadec-2-enoyl-CoA + NADPH + H+ (R01278, EC 1.3.1.38). Catalysed by mitochondrial enoyl-[acyl-carrier protein] reductase / trans-2-enoyl-CoA reductase: MECR.

beta-Oxidation, peroxisome, VLCFA (module M00861, complete in this genome)
1) (6Z,9Z,12Z,15Z,18Z,21Z)-Tetracosahexaenoyl-CoA => (2E,6Z,9Z,12Z,15Z,18Z,21Z)-Tetracosaheptaenoyl-CoA. (6Z,9Z,12Z,15Z,18Z,21Z)-Tetracosahexaenoyl-CoA + Oxygen <=> (2E,6Z,9Z,12Z,15Z,18Z,21Z)-Tetracosaheptaenoyl-CoA + Hydrogen peroxide (R07934, EC 1.3.3.6). Catalysed by acyl-CoA oxidase: ACOX1, ACOX3.
2) (2E,6Z,9Z,12Z,15Z,18Z,21Z)-Tetracosaheptaenoyl-CoA => (3R,6Z,9Z,12Z,15Z,18Z,21Z)-3-Hydroxytetracosahexaenoyl-CoA. (3R,6Z,9Z,12Z,15Z,18Z,21Z)-3-Hydroxytetracosahexaenoyl-CoA <=> (2E,6Z,9Z,12Z,15Z,18Z,21Z)-Tetracosaheptaenoyl-CoA + H2O (R07935, EC 4.2.1.119). Catalysed by (3R)-3-hydroxyacyl-CoA dehydrogenase / 3a,7a,12a-trihydroxy-5b-cholest-24-enoyl-CoA hydratase / enoyl-CoA hydratase 2: HSD17B4 (117674677).
3) (3R,6Z,9Z,12Z,15Z,18Z,21Z)-3-Hydroxytetracosahexaenoyl-CoA => (6Z,9Z,12Z,15Z,18Z,21Z)-3-Oxotetracosahexaenoyl-CoA. (3R,6Z,9Z,12Z,15Z,18Z,21Z)-3-Hydroxytetracosahexaenoyl-CoA + NAD+ <=> (6Z,9Z,12Z,15Z,18Z,21Z)-3-Oxotetracosahexaenoyl-CoA + NADH + H+ (R07936, EC 1.1.1.-). Catalysed by (3R)-3-hydroxyacyl-CoA dehydrogenase / 3a,7a,12a-trihydroxy-5b-cholest-24-enoyl-CoA hydratase / enoyl-CoA hydratase 2: HSD17B4.
4) (6Z,9Z,12Z,15Z,18Z,21Z)-3-Oxotetracosahexaenoyl-CoA => (4Z,7Z,10Z,13Z,16Z,19Z)-Docosahexaenoyl-CoA. (4Z,7Z,10Z,13Z,16Z,19Z)-Docosahexaenoyl-CoA + Acetyl-CoA <=> CoA + (6Z,9Z,12Z,15Z,18Z,21Z)-3-Oxotetracosahexaenoyl-CoA (R07937, EC 2.3.1.16, 2.3.1.176). Catalysed by acetyl-CoA acyltransferase 1: ACAA1; sterol carrier protein 2: SCP2 (117664238).
5) New starting compound: (6Z,9Z,12Z,15Z,18Z)-Tetracosapentaenoyl-CoA => (2E,6Z,9Z,12Z,15Z,18Z)-Tetracosahexaenoyl-CoA. (6Z,9Z,12Z,15Z,18Z)-Tetracosapentaenoyl-CoA + Oxygen <=> (2E,6Z,9Z,12Z,15Z,18Z)-Tetracosahexaenoyl-CoA + Hydrogen peroxide (R07950, EC 1.3.3.6). Catalysed by acyl-CoA oxidase: ACOX1, ACOX3.
6) (2E,6Z,9Z,12Z,15Z,18Z)-Tetracosahexaenoyl-CoA => (3R,6Z,9Z,12Z,15Z,18Z)-3-Hydroxytetracosapentaenoyl-CoA. (3R,6Z,9Z,12Z,15Z,18Z)-3-Hydroxytetracosapentaenoyl-CoA <=> (2E,6Z,9Z,12Z,15Z,18Z)-Tetracosahexaenoyl-CoA + H2O (R07951, EC 4.2.1.119). Catalysed by (3R)-3-hydroxyacyl-CoA dehydrogenase / 3a,7a,12a-trihydroxy-5b-cholest-24-enoyl-CoA hydratase / enoyl-CoA hydratase 2: HSD17B4.
7) (3R,6Z,9Z,12Z,15Z,18Z)-3-Hydroxytetracosapentaenoyl-CoA => (6Z,9Z,12Z,15Z,18Z)-3-Oxotetracosapentaenoyl-CoA. (3R,6Z,9Z,12Z,15Z,18Z)-3-Hydroxytetracosapentaenoyl-CoA + NAD+ <=> (6Z,9Z,12Z,15Z,18Z)-3-Oxotetracosapentaenoyl-CoA + NADH + H+ (R07952, EC 1.1.1.-). Catalysed by (3R)-3-hydroxyacyl-CoA dehydrogenase / 3a,7a,12a-trihydroxy-5b-cholest-24-enoyl-CoA hydratase / enoyl-CoA hydratase 2: HSD17B4.
8) (6Z,9Z,12Z,15Z,18Z)-3-Oxotetracosapentaenoyl-CoA => (4Z,7Z,10Z,13Z,16Z)-Docosapentaenoyl-CoA. (4Z,7Z,10Z,13Z,16Z)-Docosapentaenoyl-CoA + Acetyl-CoA <=> CoA + (6Z,9Z,12Z,15Z,18Z)-3-Oxotetracosapentaenoyl-CoA (R07953, EC 2.3.1.16, 2.3.1.176). Catalysed by acetyl-CoA acyltransferase 1: ACAA1; sterol carrier protein 2: SCP2.

Fatty acid biosynthesis, initiation (module M00082, complete in this genome)
1) Acetyl-CoA => Malonyl-CoA. ATP + Acetyl-CoA + HCO3- <=> ADP + Orthophosphate + Malonyl-CoA (R00742, EC 6.4.1.2). Catalysed by acetyl-CoA carboxylase / biotin carboxylase 1: ACACA (117675705).
2) Malonyl-CoA => Malonyl-[acyl-carrier protein]. Malonyl-CoA + Acyl-carrier protein <=> CoA + Malonyl-[acyl-carrier protein] (R01626, EC 2.3.1.39, 2.3.1.85). Catalysed by [acyl-carrier-protein] S-malonyltransferase: MCAT (117679808); fatty acid synthase, animal type: FASN.
3) From the substrate of step 1: Acetyl-CoA => Acetyl-[acyl-carrier protein]. Acetyl-CoA + Acyl-carrier protein <=> CoA + Acetyl-[acyl-carrier protein] (R01624, EC 2.3.1.85). Catalysed by fatty acid synthase, animal type: FASN.
4) Acetyl-[acyl-carrier protein] + Malonyl-[acyl-carrier protein] => Acetoacetyl-[acp]. Reaction R04355 (FASN, OXSM), as in step 1 of module M00083.

Further reactions
- Hexadecanoic acid => Palmitoyl-CoA. ATP + Hexadecanoic acid + CoA <=> AMP + Palmitoyl-CoA + Diphosphate (R01280, EC 6.2.1.3). Catalysed by long-chain-fatty-acid---CoA ligase: ACSL6 (117656267), ACSL4 (117675960), ACSL3 (117678379), ACSL5 (117678710), ACSL1 (117680246); long-chain-fatty-acid---CoA ligase: ACSBG2 (117656223), ACSBG1 (117661000).
- Hexadecanoyl-[acp] => Hexadecanoic acid. Hexadecanoyl-[acp] + H2O <=> Acyl-carrier protein + Hexadecanoic acid (R01706, EC 2.3.1.85). Catalysed by fatty acid synthase, animal type: FASN.
- Hexadecanoyl-[acp] => 3-Oxostearoyl-[acp]. Hexadecanoyl-[acp] + Malonyl-[acyl-carrier protein] <=> 3-Oxostearoyl-[acp] + Acyl-carrier protein + CO2 (R07762, EC 2.3.1.179, 2.3.1.199). Catalysed by 3-oxoacyl-[acyl-carrier-protein] synthase II: OXSM; elongation of very long chain fatty acids protein 6: ELOVL6 (117679943), 132710083.
- Palmitoyl-CoA => Hexadecanoic acid. Palmitoyl-CoA + H2O <=> CoA + Hexadecanoic acid (R01274, EC 3.1.2.22). Catalysed by palmitoyl-protein thioesterase: PPT1 (117663342), PPT2 (117667846).
- Palmitoyl-CoA => 3-Oxostearoyl-CoA. Malonyl-CoA + Palmitoyl-CoA <=> 3-Oxostearoyl-CoA + CoA + CO2 (R07758, EC 2.3.1.199). Catalysed by elongation of very long chain fatty acids protein 6: ELOVL6, 132710083.
- 3-Oxostearoyl-CoA => 3-Hydroxyoctadecanoyl-CoA. 3-Oxostearoyl-CoA + NADPH + H+ <=> 3-Hydroxyoctadecanoyl-CoA + NADP+ (R07759, EC 1.1.1.330). Catalysed by 17beta-estradiol 17-dehydrogenase / very-long-chain 3-oxoacyl-CoA reductase: HSD17B12 (117665486).
- 3-Hydroxyoctadecanoyl-CoA => (2E)-Octadecenoyl-CoA. 3-Hydroxyoctadecanoyl-CoA <=> (2E)-Octadecenoyl-CoA + H2O (R07760, EC 4.2.1.134). Catalysed by very-long-chain (3R)-3-hydroxyacyl-CoA dehydratase: HACD1 (117654919), HACD4 (117661539), HACD2 (117668895), HACD3 (117676159).
- (2E)-Octadecenoyl-CoA => Stearoyl-CoA. (2E)-Octadecenoyl-CoA + NADPH + H+ <=> Stearoyl-CoA + NADP+ (R07761, EC 1.3.1.93). Catalysed by very-long-chain enoyl-CoA reductase: TECR (117659321), 117677238.
- Links Stearoyl-CoA and Oleoyl-CoA. Stearoyl-CoA + 2 Ferrocytochrome b5 + Oxygen + 2 H+ <=> Oleoyl-CoA + 2 Ferricytochrome b5 + 2 H2O (R02222, EC 1.14.19.1). Catalysed by stearoyl-CoA desaturase (Delta-9 desaturase): SCD5 (117673674), SCD (117676319).
- Linoleoyl-CoA => gamma-Linolenoyl-CoA. Linoleoyl-CoA + 2 Ferrocytochrome b5 + Oxygen + 2 H+ <=> gamma-Linolenoyl-CoA + 2 Ferricytochrome b5 + 2 H2O (R03814, EC 1.14.19.3). Catalysed by acyl-CoA 6-desaturase (Delta-6 desaturase): 117667019.
- (9Z,12Z,15Z)-Octadecatrienoyl-CoA => (6Z,9Z,12Z,15Z)-Octadecatetraenoyl-CoA. (9Z,12Z,15Z)-Octadecatrienoyl-CoA + 2 Ferrocytochrome b5 + Oxygen + 2 H+ <=> (6Z,9Z,12Z,15Z)-Octadecatetraenoyl-CoA + 2 Ferricytochrome b5 + 2 H2O (R07933, EC 1.14.19.3). Catalysed by acyl-CoA 6-desaturase (Delta-6 desaturase): 117667019.
- Oleoyl-CoA => (6Z,9Z)-Octadecadienoyl-CoA. Oleoyl-CoA + 2 Ferrocytochrome b5 + Oxygen + 2 H+ <=> (6Z,9Z)-Octadecadienoyl-CoA + 2 Ferricytochrome b5 + 2 H2O (R12167, EC 1.14.19.3). Catalysed by acyl-CoA 6-desaturase (Delta-6 desaturase): 117667019.
- L-Palmitoylcarnitine => Palmitoyl-CoA. Palmitoyl-CoA + L-Carnitine <=> CoA + L-Palmitoylcarnitine (R01923, EC 2.3.1.21). Catalysed by carnitine O-palmitoyltransferase 1, liver isoform: CPT1C (117664451), CPT1A (117665162); carnitine O-palmitoyltransferase 2: CPT2 (117664244), 117679075; carnitine O-palmitoyltransferase 1, muscle isoform: CPT1B (117672970).
- (9Z,12Z,15Z,18Z,21Z)-Tetracosapentaenoyl-CoA => (6Z,9Z,12Z,15Z,18Z,21Z)-Tetracosahexaenoyl-CoA. (9Z,12Z,15Z,18Z,21Z)-Tetracosapentaenoyl-CoA + 2 Ferrocytochrome b5 + Oxygen + 2 H+ <=> (6Z,9Z,12Z,15Z,18Z,21Z)-Tetracosahexaenoyl-CoA + 2 Ferricytochrome b5 + 2 H2O (R11110, EC 1.14.19.3). Catalysed by acyl-CoA 6-desaturase (Delta-6 desaturase): 117667019.
- (9Z,12Z,15Z,18Z)-Tetracosatetraenoyl-CoA => (6Z,9Z,12Z,15Z,18Z)-Tetracosapentaenoyl-CoA. (9Z,12Z,15Z,18Z)-Tetracosatetraenoyl-CoA + 2 Ferrocytochrome b5 + Oxygen + 2 H+ <=> (6Z,9Z,12Z,15Z,18Z)-Tetracosapentaenoyl-CoA + 2 Ferricytochrome b5 + 2 H2O (R11111, EC 1.14.19.3). Catalysed by acyl-CoA 6-desaturase (Delta-6 desaturase): 117667019.
- Icosenoyl-CoA => (8Z,11Z)-Icosadienoyl-CoA. Icosenoyl-CoA + 2 Ferrocytochrome b5 + Oxygen + 2 H+ <=> (8Z,11Z)-Icosadienoyl-CoA + 2 Ferricytochrome b5 + 2 H2O (R12168, EC 1.14.19.3). Catalysed by acyl-CoA 6-desaturase (Delta-6 desaturase): 117667019.
- (8Z,11Z)-Icosadienoyl-CoA => (5Z,8Z,11Z)-Icosatrienoyl-CoA. (8Z,11Z)-Icosadienoyl-CoA + 2 Ferrocytochrome b5 + Oxygen + 2 H+ <=> (5Z,8Z,11Z)-Icosatrienoyl-CoA + 2 Ferricytochrome b5 + 2 H2O (R12169, EC 1.14.19.44). Catalysed by acyl-CoA (8-3)-desaturase (Delta-5 desaturase): 117659265, 117667020, 117667022, 117667025, 117667027, 117667030.
- (11Z,14Z,17Z)-Icosatrienoyl-CoA => (8Z,11Z,14Z,17Z)-Icosatetraenoyl-CoA. (11Z,14Z,17Z)-Icosatrienoyl-CoA + 2 Ferrocytochrome b5 + Oxygen + 2 H+ <=> (8Z,11Z,14Z,17Z)-Icosatetraenoyl-CoA + 2 Ferricytochrome b5 + 2 H2O (R12170, EC 1.14.19.3). Catalysed by acyl-CoA 6-desaturase (Delta-6 desaturase): 117667019.
- (8Z,11Z,14Z,17Z)-Icosatetraenoyl-CoA => (5Z,8Z,11Z,14Z,17Z)-Icosapentaenoyl-CoA. (8Z,11Z,14Z,17Z)-Icosatetraenoyl-CoA + 2 Ferrocytochrome b5 + Oxygen + 2 H+ <=> (5Z,8Z,11Z,14Z,17Z)-Icosapentaenoyl-CoA + 2 Ferricytochrome b5 + 2 H2O (R11060, EC 1.14.19.44). Catalysed by acyl-CoA (8-3)-desaturase (Delta-5 desaturase): 117659265, 117667020, 117667022, 117667025, 117667027, 117667030.
- (11Z,14Z)-Icosadienoyl-CoA => 8,11,14-Eicosatrienoyl-CoA. (11Z,14Z)-Icosadienoyl-CoA + 2 Ferrocytochrome b5 + Oxygen + 2 H+ <=> 8,11,14-Eicosatrienoyl-CoA + 2 Ferricytochrome b5 + 2 H2O (R12171, EC 1.14.19.3). Catalysed by acyl-CoA 6-desaturase (Delta-6 desaturase): 117667019.
- 8,11,14-Eicosatrienoyl-CoA => Arachidonyl-CoA. 8,11,14-Eicosatrienoyl-CoA + 2 Ferrocytochrome b5 + Oxygen + 2 H+ <=> Arachidonyl-CoA + 2 Ferricytochrome b5 + 2 H2O (R11059, EC 1.14.19.44). Catalysed by acyl-CoA (8-3)-desaturase (Delta-5 desaturase): 117659265, 117667020, 117667022, 117667025, 117667027, 117667030.
- Malonate => Malonyl-CoA. ATP + Malonate + CoA <=> AMP + Diphosphate + Malonyl-CoA (R12300, EC 6.2.1.76, 6.2.1.-). Catalysed by malonyl-CoA/methylmalonyl-CoA synthetase: ACSF3 (132708907).

Other genes on the map
- ELOVL2 (117672482): elongation of very long chain fatty acids protein 2 isoform X1 [K10205; EC 2.3.1.199]
- ELOVL5 (117676906): elongation of very long chain fatty acids protein 5 [K10244; EC 2.3.1.199]
- ELOVL1 (117664084): elongation of very long chain fatty acids protein 1 [K10247; EC 2.3.1.199]
- ELOVL4 (117674063): elongation of very long chain fatty acids protein 4 [K10249; EC 2.3.1.199]
- ELOVL7 (117679216): elongation of very long chain fatty acids protein 7 [K10250; EC 2.3.1.199]
- HSD17B8 (117673479): (3R)-3-hydroxyacyl-CoA dehydrogenase isoform X2 [K13370; EC 1.1.1.62, 1.1.1.239]

Modules complete in this genome
- beta-Oxidation, acyl-CoA synthesis (M00086)
- Fatty acid elongation in endoplasmic reticulum (M00415)
- Fatty acid biosynthesis, initiation (M00082)
- Fatty acid biosynthesis, elongation (M00083)
- Fatty acid elongation in mitochondria (M00085)
- beta-Oxidation (M00087)
- beta-Oxidation, peroxisome, VLCFA (M00861)
- Fatty acid biosynthesis in mitochondria, animals (M00873)
